ricinoleate biosynthesis in an organism or community that the file does not name
Subsystem of filtered-Reactions.tbl (DriesClose/Validation-PaRMMoSaHN), a genome-scale metabolic model of an organism or community that the file does not name. It holds 4 reactions and 1 gene.

1. CDP-choline:1,2-diacyl-sn-glycerol cholinephosphotransferase, EC 2.7.8.2, 2.7.8.16
   CDPcholine + 1,2-Diacyl-sn-glycerol -> H+ + CMP + Lecithin  (cytosol)
   Genes: BCPNCO_14715

2. CDP-choline:1-alkyl-2-acetylglycerol cholinephosphotransferase, EC 2.7.8.2, 2.7.8.16
   CDPcholine + 1-Alkyl-2-acetyl-sn-glycerol <-> H+ + CMP + 2-Acetyl-1-alkyl-sn-glycero-3-phosphocholine  (cytosol)
   Genes: BCPNCO_14715

3. CMP-N-trimethyl-2-aminoethylphosphonate:1,2-diacylglycerol cholinephosphotransferase, EC 2.7.8.2, 2.7.8.16
   1,2-Diacyl-sn-glycerol + CMP-2-trimethylaminoethylphosphonate <-> H+ + CMP + Diacylglyceryl-2-trimethylaminoethylphosphonate  (cytosol)
   Genes: BCPNCO_14715

4. rxn07266, EC 2.7.8.2, 2.7.8.16
   CDPcholine + 1-Alkyl-2-acylglycerol <-> H+ + CMP + 1-Radyl-2-acyl-sn-glycero-3-phosphocholine  (cytosol)
   Genes: BCPNCO_14715